One subsystem of blankName (saracardoso/Metabolic_Models), a genome-scale metabolic model of Homo sapiens: 39 reactions and 38 genes.

- H+ + linoleoyl-CoA + NADPH + O2 → gamma-linolenoyl-CoA + 2 H2O + NADP+ in the cytosol. MAR02368 (EC 1.14.19.3), encoded by FADS2 or FADS1 or FADS3.
- gamma-linolenoyl-CoA + H+ + malonyl-CoA → 3-oxo-dihomo-gamma-linolenoyl-CoA + CO2 + CoA in the cytosol. MAR02371 (EC 2.3.1.199), encoded by ELOVL5 or ELOVL1 or ELOVL4 or ELOVL3 or ELOVL7 or ELOVL6 or ELOVL2. PMID 10970790, 10970790.
- 3-oxo-dihomo-gamma-linolenoyl-CoA + H+ + NADPH → 3(S)-hydroxy-dihomo-gamma-linolenoyl-CoA + NADP+ in the cytosol. MAR02374, no gene assigned.
- 3(S)-hydroxy-dihomo-gamma-linolenoyl-CoA → H2O + trans-2-cis,cis,cis-8,11,14-eicosatetraenoyl-CoA in the cytosol. MAR02376, no gene assigned.
- H+ + NADPH + trans-2-cis,cis,cis-8,11,14-eicosatetraenoyl-CoA → dihomo-gamma-linolenoyl-CoA + NADP+ in the cytosol. MAR02378 (EC 1.3.1.93), encoded by TECR or TECRL. PMID 10970790, 10970790.
- dihomo-gamma-linolenoyl-CoA + H+ + NADPH + O2 → arachidonyl-CoA + 2 H2O + NADP+ in the cytosol. MAR02380 (EC 1.14.19.-), encoded by FADS2 or FADS1 or FADS3. Closed in the default model.
- arachidonyl-CoA + H+ + malonyl-CoA → 3-oxo-docosa-7,10,13,16-all-cis-tetraenoyl-CoA + CO2 + CoA in the cytosol. MAR02383 (EC 2.3.1.199), encoded by ELOVL5 or ELOVL1 or ELOVL4 or ELOVL3 or ELOVL7 or ELOVL6 or ELOVL2. PMID 10970790, 10970790.
- 3-oxo-docosa-7,10,13,16-all-cis-tetraenoyl-CoA + H+ + NADPH → 3(S)-hydroxy-docosa-7,10,13,16-all-cis-tetraenoyl-CoA + NADP+ in the cytosol. MAR02387 (EC 1.1.1.330), encoded by HSD17B12. PMID 10970790, 10970790.
- 3(S)-hydroxy-docosa-7,10,13,16-all-cis-tetraenoyl-CoA → (2E,7Z,10Z,13Z,16Z)-docosapentaenoyl-CoA + H2O in the cytosol. MAR02389 (EC 4.2.1.134), encoded by HACD3 or HIGD2A or HACD1 or HACD4 or HACD2. PMID 10970790, 10970790.
- (2E,7Z,10Z,13Z,16Z)-docosapentaenoyl-CoA + H+ + NADPH → (7Z,10Z,13Z,16Z)-docosatetraenoyl-CoA + NADP+ in the cytosol. MAR02391, no gene assigned.
- (7Z,10Z,13Z,16Z)-docosatetraenoyl-CoA + H+ + NADPH + O2 → (4Z,7Z,10Z,13Z,16Z)-docosapentaenoyl-CoA + 2 H2O + NADP+ in the cytosol. MAR02393, no gene assigned. Closed in the default model.
- (7Z,10Z,13Z,16Z)-docosatetraenoyl-CoA + H+ + malonyl-CoA → 3-oxo-tetracosa-9,12,15,18-all-cis-tetraenoyl-CoA + CO2 + CoA in the cytosol. MAR02395 (EC 2.3.1.199), encoded by ELOVL5 or ELOVL1 or ELOVL4 or ELOVL3 or ELOVL7 or ELOVL6 or ELOVL2.
- 3-oxo-tetracosa-9,12,15,18-all-cis-tetraenoyl-CoA + H+ + NADPH → 3(S)-hydroxy-tetracosa-12,15,18,21-all-cis-tetraenoyl-CoA + NADP+ in the cytosol. MAR02397 (EC 1.1.1.330), encoded by HSD17B12. PMID 10970790, 10970790.
- 3(S)-hydroxy-tetracosa-12,15,18,21-all-cis-tetraenoyl-CoA → 2-trans-9,12,15,18-all-cis-tetracosapentaenoyl-CoA + H2O in the cytosol. MAR02399 (EC 4.2.1.134), encoded by HACD3 or HIGD2A or HACD1 or HACD4 or HACD2. PMID 10970790, 10970790.
- 2-trans-9,12,15,18-all-cis-tetracosapentaenoyl-CoA + H+ + NADPH → (9Z,12Z,15Z,18Z)-tetracosatetraenoyl-CoA + NADP+ in the cytosol. MAR02401 (EC 1.3.1.93), encoded by TECR or TECRL. PMID 10970790, 10970790.
- (9Z,12Z,15Z,18Z)-tetracosatetraenoyl-CoA + H+ + NADPH + O2 → (6Z,9Z,12Z,15Z,18Z)-tetracosapentaenoyl-CoA + 2 H2O + NADP+ in the cytosol. MAR02403, no gene assigned. Closed in the default model.
- dihomo-gamma-linolenoyl-CoA + H+ + malonyl-CoA → 3-oxo-docosa-cis,cis,cis-10,13,16-trienoyl-CoA + CO2 + CoA in the cytosol. MAR02415 (EC 2.3.1.199), encoded by ELOVL5 or ELOVL1 or ELOVL4 or ELOVL3 or ELOVL7 or ELOVL6 or ELOVL2. PMID 10970790, 10970790.
- 3-oxo-docosa-cis,cis,cis-10,13,16-trienoyl-CoA + H+ + NADPH → 3(S)-hydroxy-10,13,16-all-cis-docosatrienoyl-CoA + NADP+ in the cytosol. MAR02417 (EC 1.1.1.330), encoded by HSD17B12. PMID 10970790, 10970790.
- 3(S)-hydroxy-10,13,16-all-cis-docosatrienoyl-CoA → H2O + trans,cis,cis,cis-2,10,13,16-docosatetraenoyl-CoA in the cytosol. MAR02419 (EC 4.2.1.134), encoded by HACD3 or HIGD2A or HACD1 or HACD4 or HACD2. PMID 10970790, 10970790.
- H+ + NADPH + trans,cis,cis,cis-2,10,13,16-docosatetraenoyl-CoA → 10,13,16-docosatrienoyl-CoA + NADP+ in the cytosol. MAR02421 (EC 1.3.1.93), encoded by TECR or TECRL. PMID 10970790, 10970790.
- (6Z,9Z,12Z,15Z,18Z)-tetracosapentaenoyl-CoA + O2 → H2O2 + trans-2-all-cis-6,9,12,15,18-tetracosahexaenoyl-CoA in the peroxisome. MAR02408 (EC 1.3.3.6), encoded by ACOX3 or ACOX1. PMID 11734209, 11734209.
- H2O + trans-2-all-cis-6,9,12,15,18-tetracosahexaenoyl-CoA → 3(S)-hydroxy-tetracosa-6,9,12,15,18-all-cis-pentaenoyl-CoA in the peroxisome. MAR02409 (EC 4.2.1.17), encoded by HADHA and EHHADH and ECI1 and ECI2. PMID 11734209, 11734209.
- 3(S)-hydroxy-tetracosa-6,9,12,15,18-all-cis-pentaenoyl-CoA + NAD+ → 3-oxo-all-cis-6,9,12,15,18-tetracosapentaenoyl-CoA + H+ + NADH in the peroxisome. MAR02410 (EC 1.1.1.35, 1.1.1.211), encoded by ACAA1 and EHHADH and HSD17B4. PMID 11734209, 11734209.
- 3-oxo-all-cis-6,9,12,15,18-tetracosapentaenoyl-CoA + CoA → (4Z,7Z,10Z,13Z,16Z)-docosapentaenoyl-CoA + acetyl-CoA in the peroxisome. MAR02411 (EC 2.3.1.16), encoded by ACAA1 and MYO5B. PMID 11734209, 11734209.
- H+ + linoleoyl-CoA + malonyl-CoA → 3-oxoeicosa-cis,cis-11,14-dienoyl-CoA + CO2 + CoA in the cytosol. MAR02423 (EC 2.3.1.199), encoded by ELOVL5 or ELOVL1 or ELOVL4 or ELOVL3 or ELOVL7 or ELOVL6 or ELOVL2. PMID 10970790, 10970790.
- 3-oxoeicosa-cis,cis-11,14-dienoyl-CoA + H+ + NADPH → (3S)-hydroxy-eicosa-cis,cis-11,14-dienoyl-CoA + NADP+ in the cytosol. MAR02426 (EC 1.1.1.330), encoded by HSD17B12. PMID 10970790, 10970790.
- (3S)-hydroxy-eicosa-cis,cis-11,14-dienoyl-CoA → H2O + trans,cis,cis-2,11,14-eicosatrienoyl-CoA in the cytosol. MAR02428 (EC 4.2.1.134), encoded by HACD3 or HIGD2A or HACD1 or HACD4 or HACD2. PMID 10970790, 10970790.
- H+ + NADPH + trans,cis,cis-2,11,14-eicosatrienoyl-CoA → (11Z,14Z)-eicosadienoyl-CoA + NADP+ in the cytosol. MAR02430 (EC 1.3.1.93), encoded by TECR or TECRL. PMID 10970790, 10970790.
- (11Z,14Z)-eicosadienoyl-CoA + H+ + malonyl-CoA → 3-oxodocasa-cis,cis-13,16-dienoyl-CoA + CO2 + CoA in the cytosol. MAR02433 (EC 2.3.1.199), encoded by ELOVL5 or ELOVL1 or ELOVL4 or ELOVL3 or ELOVL7 or ELOVL6 or ELOVL2. PMID 10970790, 10970790.
- 3-oxodocasa-cis,cis-13,16-dienoyl-CoA + H+ + NADPH → (3S)-hydroxy-docasa-cis,cis-13,16-dienoyl-CoA + NADP+ in the cytosol. MAR02434 (EC 1.1.1.330), encoded by HSD17B12. PMID 10970790, 10970790.
- (3S)-hydroxy-docasa-cis,cis-13,16-dienoyl-CoA → H2O + trans,cis,cis-2,13,16-docasatrienoyl-CoA in the cytosol. MAR02435 (EC 4.2.1.134), encoded by HACD3 or HIGD2A or HACD1 or HACD4 or HACD2. PMID 10970790, 10970790.
- H+ + NADPH + trans,cis,cis-2,13,16-docasatrienoyl-CoA → (13Z,16Z)-docosadienoyl-CoA + NADP+ in the cytosol. MAR02436 (EC 1.3.1.93), encoded by TECR or TECRL. PMID 10970790, 10970790.
- FAD + gamma-linolenoyl-CoA → (2E,6Z,9Z,12Z)-octadecatetraenoyl-CoA + FADH2 in the mitochondria. MAR03452 (EC 1.3.8.7, 1.3.8.8, 1.3.8.9, 1.3.99.-), encoded by ACADVL or ACADL or ACADM or ACAD9. PMID 10407780, 7775433.
- (2E,6Z,9Z,12Z)-octadecatetraenoyl-CoA + H2O → 3(S)-hydroxy-(6Z,9Z,12Z)-octadecatrienoyl-CoA in the mitochondria. MAR03453 (EC 4.2.1.17), encoded by HADHA and EHHADH and ECHS1. PMID 10407780, 7775433.
- 3(S)-hydroxy-(6Z,9Z,12Z)-octadecatrienoyl-CoA + NAD+ ⇌ 3-oxo-(6Z,9Z,12Z)-octadecatrienoyl-CoA + H+ + NADH in the mitochondria. MAR03454 (EC 1.1.1.35, 1.1.1.211), encoded by HSD17B10 and HADHA and HADH. PMID 10407780, 7775433.
- (4Z,7Z,10Z)-hexadecatrienoyl-CoA + acetyl-CoA ⇌ 3-oxo-(6Z,9Z,12Z)-octadecatrienoyl-CoA + CoA in the mitochondria. MAR03455 (EC 2.3.1.16, 1.1.1.211), encoded by HADHA and HADHB and ACAA2. PMID 10407780, 7775433.
- (4Z,7Z,10Z)-hexadecatrienoyl-CoA + O2 → (2E,4Z,7Z,10Z)-hexadecatetraenoyl-CoA + H2O2 in the mitochondria. MAR03456 (EC 1.3.8.7, 1.3.8.8, 1.3.8.9, 1.3.99.-), encoded by ACADVL or ACADL or ACADM or ACAD9. PMID 10407780, 7775433.
- (2E,4Z,7Z,10Z)-hexadecatetraenoyl-CoA + H+ + NADPH ⇌ (3Z,7Z,10Z)-hexadecatrienoyl-CoA + NADP+ in the mitochondria. MAR03457 (EC 1.3.1.34), encoded by DECR1 or DECR2. PMID 10407780, 7775433.
- (3Z,7Z,10Z)-hexadecatrienoyl-CoA → trans,cis,cis-2,7,10-hexadecatrienoyl-CoA in the mitochondria. MAR03458 (EC 5.3.3.8), encoded by ECI1 or ECI2. PMID 10407780, 7775433.

Genes: FADS2, FADS1, FADS3, ELOVL5, ELOVL1, ELOVL4, ELOVL3, ELOVL7, ELOVL6, ELOVL2, TECR, TECRL, HSD17B12, HACD3, HIGD2A, HACD1, HACD4, HACD2, ACOX3, ACOX1, HADHA, EHHADH, ECI1, ECI2, ACAA1, HSD17B4, MYO5B, ACADVL, ACADL, ACADM, ACAD9, ECHS1, HSD17B10, HADH, HADHB, ACAA2, DECR1, DECR2

Subsystem: Omega-6 fatty acid metabolism